Path2Models BMID000000141706: Porphyrin and chlorophyll metabolism
Organism: Midichloria mitochondrii (strain IricVA)
13 reactions and 18 genes.
The model assigns no subsystems; reactions are grouped by the KEGG pathway of their KEGG reaction, so a group may be only a fragment of its pathway. Arrows are two-way because the pipeline did not curate directions.

1. succinyl-CoA:glycine C-succinyltransferase (decarboxylating) (MNXR628_i), EC 2.3.1.37
   H(+) + glycine + succinyl-CoA(5-) <-> CoA + CO(2) + 5-aminolevulinate  (intracellular)
   Genes: midi_00769
   KEGG R00830

2. 5-aminolevulinate hydro-lyase (adding 5-aminolevulinate and cyclizing; porphobilinogen-forming) (MNXR4380_i), EC 4.2.1.24
   H(+) + 2 H2O + porphobilinogen(1-) <-> 2 5-aminolevulinate  (intracellular)
   Genes: midi_00106 or MetaCyc_GI3H_107_MONOMER
   KEGG R00036

3. (S)-4-Amino-5-oxopentanoate 4,5-aminomutase (MNXR2422_i), EC 5.4.3.8
   5-aminolevulinate <-> (S)-4-amino-5-oxopentanoic acid zwitterion  (intracellular)
   Genes: MetaCyc_GI3H_460_MONOMER
   KEGG R02272

4. L-glutamate-semialdehyde: NADP+ oxidoreductase(L-glutamyl-tRNA(Glu)-forming) (MNXR48203_i), EC 1.2.1.70
   H(+) + NADPH + L-glutamyl-tRNA(Glu) <-> (S)-4-amino-5-oxopentanoic acid zwitterion + NADP(+) + tRNA(Glu)  (intracellular)
   KEGG R04109

5. L-glutamate:tRNA(Glu) ligase (AMP-forming) (MNXR48752_i), EC 6.1.1.17, 6.1.1.24
   ATP + L-glutamate + tRNA(Glu) <-> diphosphate(3-) + AMP + L-glutamyl-tRNA(Glu)  (intracellular)
   Genes: midi_00718 or midi_00961 or MetaCyc_GI3H_718_MONOMER or MetaCyc_GI3H_960_MONOMER
   KEGG R05578

6. coproporphyrinogen-III:S-adenosyl-L-methionine oxidoreductase(decarboxylating) (MNXR1273_i), EC 1.3.99.22
   2 CO(2) + 2 5'-deoxyadenosine + protoporphyrinogen(2-) + 2 L-methionine zwitterion <-> 2 S-adenosyl-L-methionine + coproporphyrinogen III(4-)  (intracellular)
   Genes: midi_00186 or midi_00205 or MetaCyc_GI3H_187_MONOMER
   KEGG R06895

7. Coproporphyrinogen:oxygen oxidoreductase(decarboxylating) (MNXR1272_i), EC 1.3.3.3
   2 H(+) + dioxygen + coproporphyrinogen III(4-) <-> 2 CO(2) + 2 H2O + protoporphyrinogen(2-)  (intracellular)
   Genes: midi_00205 or midi_00186 or MetaCyc_GI3H_187_MONOMER or MetaCyc_GI3H_206_MONOMER
   KEGG R03220

8. Uroporphyrinogen-III carboxy-lyase (MNXR5288_i), EC 4.1.1.37
   4 H(+) + uroporphyrinogen III(8-) <-> 4 CO(2) + coproporphyrinogen III(4-)  (intracellular)
   Genes: midi_00247 or MetaCyc_GI3H_248_MONOMER
   KEGG R03197

9. Uroporphyrinogen I carboxy-lyase (MNXR5289_i), EC 4.1.1.37
   4 H(+) + uroporphyrinogen I <-> 4 CO(2) + coproporphyrinogen I  (intracellular)
   Genes: midi_00247 or MetaCyc_GI3H_248_MONOMER
   KEGG R04972

10. protoporphyrinogen-IX:oxygen oxidoreductase (MNXR56673_i), EC 1.3.3.4
   3 hydrogen peroxide + Protoporphyrin <-> protoporphyrinogen(2-) + 3 dioxygen  (intracellular)
   KEGG R03222

11. protoheme ferro-lyase (protoporphyrin-forming) (MNXR55401_i), EC 4.99.1.1
   2 H(+) + heme b <-> Fe(2+) + Protoporphyrin  (intracellular)
   Genes: midi_00814 or MetaCyc_GI3H_813_MONOMER
   KEGG R00310

12. Hydroxymethylbilane hydro-lyase(cyclizing) (MNXR5287_i), EC 4.2.1.75
   H2O + uroporphyrinogen III(8-) <-> preuroporphyrinogen(8-)  (intracellular)
   Genes: midi_01093
   KEGG R03165

13. porphobilinogen:(4-[2-carboxyethyl]-3-[carboxymethyl]pyrrol-2-yl)methyltransferase (hydrolysing) (MNXR2980_i), EC 2.5.1.61, 4.2.1.24, 4.3.1.8
   H2O + 4 porphobilinogen(1-) <-> 4 NH4(+) + preuroporphyrinogen(8-)  (intracellular)
   Genes: midi_00609
   KEGG R00084

Genes: midi_00769, midi_00186, midi_00205, MetaCyc_GI3H_187_MONOMER, MetaCyc_GI3H_206_MONOMER, midi_00814, MetaCyc_GI3H_813_MONOMER, midi_00247, MetaCyc_GI3H_248_MONOMER, midi_01093, midi_00609, midi_00106, MetaCyc_GI3H_107_MONOMER, midi_00718, midi_00961, MetaCyc_GI3H_718_MONOMER, MetaCyc_GI3H_960_MONOMER, MetaCyc_GI3H_460_MONOMER